Gallimonas_sp944367465_corn_gapFilled_adapted (ParkinsonLab/Chicken_microbiome): L-phenylalanine degradation VI (Stickland reaction)
Organism: an organism or community that the file does not name
3 reactions and 2 genes.

1. L-Tryptophan:2-oxoglutarate aminotransferase, EC 2.6.1.1, 2.6.1.57, 2.6.1.27
   2-Oxoglutarate + L-Tryptophan <=> L-Glutamate + Indolepyruvate  (cytosol)
   Genes: k141_437_4439_3294 or k141_843_3104_1917

2. L-Phenylalanine:2-oxoglutarate aminotransferase, EC 2.6.1.1, 2.6.1.57, 2.6.1.27
   2-Oxoglutarate + L-Phenylalanine <=> L-Glutamate + Phenylpyruvate  (cytosol)
   Genes: k141_437_4439_3294 or k141_843_3104_1917

3. 5-Hydroxy-L-tryptophan:2-oxoglutarate aminotransferase, EC 2.6.1.1, 2.6.1.57, 2.6.1.27
   2-Oxoglutarate + 5-Hydroxy-L-tryptophan <=> L-Glutamate + 5-Hydroxyindolepyruvate  (cytosol)
   Genes: k141_437_4439_3294 or k141_843_3104_1917